Cardiolipin Biosynthesis CL(14:0/16:0/16:1(9Z)/20:4(5Z,8Z,11Z,14Z)) (SMP0096544, PW097567)

Organism: Drosophila melanogaster
Category: Metabolic

Description
Cardiolipin (CL) is an important component of the inner mitochondrial membrane where it constitutes about 20% of the total lipid composition. It is essential for the optimal function of numerous enzymes that are involved in mitochondrial energy metabolism (Wikipedia). Cardiolipin biosynthesis occurs mainly in the mitochondria, but there also exists an alternative synthesis route for CDP-diacylglycerol that takes place in the endoplasmic reticulum. This second route may supplement this pathway. All membrane-localized enzymes are coloured dark green in the image. First, dihydroxyacetone phosphate (or glycerone phosphate) from glycolysis is used by the cytosolic enzyme glycerol-3-phosphate dehydrogenase [NAD(+)] to synthesize sn-glycerol 3-phosphate. Second, the mitochondrial outer membrane enzyme glycerol-3-phosphate acyltransferase esterifies an acyl-group to the sn-1 position of sn-glycerol 3-phosphate to form 1-acyl-sn-glycerol 3-phosphate (lysophosphatidic acid or LPA). Third, the enzyme 1-acyl-sn-glycerol-3-phosphate acyltransferase converts LPA into phosphatidic acid (PA or 1,2-diacyl-sn-glycerol 3-phosphate) by esterifying an acyl-group to the sn-2 position of the glycerol backbone. PA is then transferred to the inner mitochondrial membrane to continue cardiolipin synthesis. Fourth, magnesium-dependent phosphatidate cytidylyltransferase catalyzes the conversion of PA into CDP-diacylglycerol. Fifth, CDP-diacylglycerol--glycerol-3-phosphate 3-phosphatidyltransferase synthesizes phosphatidylglycerophosphate (PGP). Sixth, phosphatidylglycerophosphatase and protein-tyrosine phosphatase dephosphorylates PGP to form phosphatidylglycerol (PG). Last, cardiolipin synthase catalyzes the synthesis of cardiolipin by transferring a phosphatidyl group from a second CDP-diacylglycerol to PG. It requires a divalent metal cation cofactor.

Proteins
Phosphatidate cytidylyltransferase (CdsA-RA, B6IDT4); BcDNA.GH07066 (mino, Q9Y137); 1-acyl-sn-glycerol-3-phosphate acyltransferase (Agpat1, Q9VYJ4); Glycerol-3-phosphate dehydrogenase [NAD(+)], cytoplasmic (Gpdh, Q9VML0); CDP-diacylglycerol--glycerol-3-phosphate 3-phosphatidyltransferase (PL D, Q9VE36); Phosphatidylglycerophosphatase and protein-tyrosine phosphatase 1 (PTPMT1, Q9VCI6); Probable cardiolipin synthase (CMP-forming) (CLS, Q9VBN4)

Metabolites
CDP-DG(14:0/16:0); CDP-DG(16:1(9Z)/20:4(5Z,8Z,11Z,14Z)); CL(14:0/16:0/16:1(9Z)/20:4(5Z,8Z,11Z,14Z)); Coenzyme A; Cytidine monophosphate; Cytidine triphosphate; Dihydroxyacetone phosphate; Glycerol 3-phosphate; Hydrogen Ion; LPA(14:0/0:0); NAD; NADH; PA(14:0/16:0); PG(14:0/16:0); PGP(14:0/16:0); Palmityl-CoA; Phosphate; Pyrophosphate; Tetradecanoyl-CoA; Water

Reactions and transport
1. NADH + Dihydroxyacetone phosphate + Hydrogen Ion => NAD + Glycerol 3-phosphate; catalyst: Glycerol-3-phosphate dehydrogenase [NAD(+)], cytoplasmic (Gpdh)
2. Tetradecanoyl-CoA + Glycerol 3-phosphate => Coenzyme A + LPA(14:0/0:0); catalyst: BcDNA.GH07066 (mino)
3. Palmityl-CoA + LPA(14:0/0:0) => Coenzyme A + PA(14:0/16:0); catalyst: 1-acyl-sn-glycerol-3-phosphate acyltransferase (Agpat1)
4. Transport: PA(14:0/16:0) [Mitochondrial Outer Membrane] => PA(14:0/16:0) [Mitochondrial Inner Membrane]
5. Cytidine triphosphate + PA(14:0/16:0) => CDP-DG(14:0/16:0) + Pyrophosphate; catalyst: Phosphatidate cytidylyltransferase (CdsA-RA); EC 2.7.7.41
6. CDP-DG(14:0/16:0) + Glycerol 3-phosphate => PGP(14:0/16:0) + Cytidine monophosphate; catalyst: CDP-diacylglycerol--glycerol-3-phosphate 3-phosphatidyltransferase (PL D); EC 2.7.8.5
7. PGP(14:0/16:0) + Water => PG(14:0/16:0) + Phosphate; catalyst: Phosphatidylglycerophosphatase and protein-tyrosine phosphatase 1 (PTPMT1)
8. PG(14:0/16:0) + CDP-DG(16:1(9Z)/20:4(5Z,8Z,11Z,14Z)) => Cytidine monophosphate + CL(14:0/16:0/16:1(9Z)/20:4(5Z,8Z,11Z,14Z)); catalyst: Probable cardiolipin synthase (CMP-forming) (CLS)

Linked pathways
Glycolysis via Dihydroxyacetone phosphate

References
PMID 21676256, PMID 22409430